Organism: Megamonas funiformis
Category: Metabolite Pathway / Metabolic
Propagated by homology from SMP0653543

Description:
The metabolism of 1-Acyl-sn-glycero-3-phosphoethanolamine compounds represents a tightly coordinated sequence of biosynthetic and degradative processes that connect lipid metabolism with central carbon pathways such as glycolysis. The pathway typically begins with the formation of glycerol 3-phosphate, generated through the NADPH-dependent reduction of dihydroxyacetone phosphate (DHAP) by glycerol-3-phosphate dehydrogenase, linking the lipid pathway to glycolytic intermediates. This glycerol 3-phosphate then serves as a foundational scaffold for phospholipid biosynthesis. In the first acylation step, glycerol-3-phosphate acyltransferase transfers an acyl group from a corresponding acyl-CoA (such as lauroyl-, myristoyl-, or palmitoyl-CoA) to the sn-1 position, producing a lysophosphatidic acid (LysoPA) species. A second acyl chain, typically unsaturated, is added at the sn-2 position by 1-acylglycerol-3-phosphate O-acyltransferase, forming a fully acylated phosphatidic acid (PA). This PA is then activated by CDP-diglyceride synthetase using cytidine triphosphate (CTP) to yield CDP-diacylglycerol (CDP-DG), a key intermediate in the biosynthesis of phospholipids. Through the action of phosphatidylserine synthase, L-serine is incorporated to form phosphatidylserine (PS), which is subsequently decarboxylated by phosphatidylserine decarboxylase to produce phosphatidylethanolamine (PE). This PE can then undergo N-acylation of its ethanolamine headgroup, catalyzed by phospholipase A1, which transfers an additional acyl group (often saturated) from an acyl-CoA to form 1-Acyl-sn-glycero-3-phosphoethanolamine (N-acyl-PE). At this point, the N-acyl-PE molecule may function as a membrane-associated signaling or structural lipid. However, it can also be routed back into central metabolism. Glycerophosphoryl diester phosphodiesterase hydrolyzes the compound to yield 1-acyl-sn-glycerol 3-phosphate, ethanolamine, and a proton. The liberated ethanolamine is further catabolized by ethanolamine ammonia-lyase, which converts it into acetaldehyde and ammonia. Acetaldehyde is then oxidized by acetaldehyde dehydrogenase in the presence of NAD⁺ and Coenzyme A to form acetyl-CoA, a core metabolic intermediate that feeds directly into the TCA cycle or glycolysis via the acetyl-CoA.

Pathway: 2-Acyl-sn-glycero-3-phosphoglycerol (N-C18:1) metabolism (SMP0684957)